One subsystem of Burkholderia.gladioli_17_model (LanCong07/maize), a genome-scale metabolic model of Burkholderia gladioli: 4 reactions and 2 genes.
The model file names no subsystems; reactions are grouped by the subsystem or pathway that their identifiers have in BiGG, VMH, KEGG or MetaCyc, so a group may be only a fragment of its pathway.

1. Galactarate dehydratase, EC 4.2.1.42
   D Galactarate → 5 Dehydro 4 deoxy D glucarate + H2O  (cytosol)
   Genes: bin2_SPAdes_re_assembly_contigs_fa_68

2. 5 dehydro 4 deoxyglucarate dehydratase
   5 Dehydro 4 deoxy D glucarate + H+ → 2 5 Dioxopentanoate + CO2 + H2O  (cytosol)

3. Glucarate dehydratase, EC 4.2.1.40
   D-Glucarate → 5 Dehydro 4 deoxy D glucarate + H2O  (cytosol)
   Genes: bin2_SPAdes_re_assembly_contigs_fa_63

4. Methyl cis aconitase
   2-Methylcitrate ⇌ Methylisocitrate  (cytosol)

Genes: bin2_SPAdes_re_assembly_contigs_fa_68, bin2_SPAdes_re_assembly_contigs_fa_63

Subsystem: Carbohydrates and related molecules